Arginine and proline metabolism in Bacteroides vulgatus (strain ATCC 8482 / DSM 1447 / NCTC 11154)
Subsystem of Path2Models BMID000000140636, a genome-scale metabolic model of Bacteroides vulgatus (strain ATCC 8482 / DSM 1447 / NCTC 11154). It holds 48 reactions and 67 genes.
The model assigns no subsystems; reactions are grouped by the KEGG pathway of their KEGG reaction, so a group may be only a fragment of its pathway. Arrows are two-way because the pipeline did not curate directions.

- H(+) + L-glutamine zwitterion + ADP + phosphate <-> NH4(+) + ATP + L-glutamate in the intracellular. L-Glutamate:ammonia ligase (ADP-forming) (EC 6.3.1.2), encoded by BVU_RS17720 or BVU_RS17970 or BVU_RS20050 or BVU_RS07155 or glsA or MetaCyc_GH96_3521_MONOMER or MetaCyc_GH96_3570_MONOMER or MetaCyc_GH96_3991_MONOMER.
- H2O + NADP(+) + L-glutamate <-> H(+) + NH4(+) + 2-oxoglutarate + NADPH in the intracellular. L-Glutamate:NADP+ oxidoreductase (deaminating) (EC 1.4.1.13, 1.4.1.2, 1.4.1.3, 1.4.1.4), encoded by BVU_RS01250 or gdhA or BVU_RS00730 or BVU_RS18250 or BVU_RS19385 or gltB or BVU_RS20085 or MetaCyc_GH96_3630_MONOMER or MetaCyc_GH96_3997_MONOMER or MetaCyc_GH96_3998_MONOMER or MetaCyc_GH96_246_MONOMER or MetaCyc_GH96_251_MONOMER.
- 2-oxoglutarate + N(2)-acetyl-L-ornithine zwitterion <-> 2-acetamido-5-oxopentanoate + L-glutamate in the intracellular. N2-Acetyl-L-ornithine:2-oxoglutarate aminotransferase (EC 2.6.1.11), encoded by BVU_RS02995 or MetaCyc_GH96_588_MONOMER or MetaCyc_GH96_2239_MONOMER.
- H(+) + N-acetyl-L-gamma-glutamyl phosphate(3-) + NADPH <-> 2-acetamido-5-oxopentanoate + NADP(+) + phosphate in the intracellular. N-acetyl-L-glutamate-5-semialdehyde:NADP+ 5-oxidoreductase (phosphrylating) (EC 1.2.1.38), encoded by argC or MetaCyc_GH96_589_MONOMER.
- 2 H2O + (S)-1-pyrroline-5-carboxylate + NADP(+) <-> H(+) + NADPH + L-glutamate in the intracellular. (S)-1-pyrroline-5-carboxylate:NADP+ oxidoreductase (EC 1.5.1.12), encoded by BVU_RS18080.
- H2O + L-glutamine zwitterion <-> NH4(+) + L-glutamate in the intracellular. L-Glutamine amidohydrolase (EC 1.4.1.13, 1.4.7.1, 3.5.1.2, 3.5.1.38, 4.3.3.6, 6.3.5.4, 6.3.5.5), encoded by BVU_RS07155 or glsA or BVU_RS17720 or BVU_RS17970 or BVU_RS20050 or MetaCyc_GH96_409_MONOMER or MetaCyc_GH96_1411_MONOMER or MetaCyc_GH96_3630_MONOMER or MetaCyc_GH96_3997_MONOMER or MetaCyc_GH96_3998_MONOMER or MetaCyc_GH96_3999_MONOMER or MetaCyc_GH96_3886_MONOMER or MetaCyc_GH96_3988_MONOMER or MetaCyc_GH96_4031_MONOMER.
- 2 H2O + (S)-1-pyrroline-5-carboxylate + NAD(+) <-> H(+) + NADH(2-) + L-glutamate in the intracellular. (S)-1-pyrroline-5-carboxylate:NAD+ oxidoreductase (EC 1.5.1.-, 1.5.1.12), encoded by BVU_RS18080 or MetaCyc_GH96_3595_MONOMER.
- L-ornithinium(1+) + 2-oxoglutarate <-> L-glutamic 5-semialdehyde zwitterion + L-glutamate in the intracellular. L-Ornithine:2-oxo-acid aminotransferase (EC 2.6.1.13), encoded by rocD.
- H2O + L-glutamic 5-semialdehyde zwitterion + NAD(+) <-> 2 H(+) + NADH(2-) + L-glutamate in the intracellular. L-Glutamate 5-semialdehyde:NAD+ oxidoreductase (EC 1.5.1.12), encoded by BVU_RS18080.
- 2-oxoglutarate + 4-hydroxy-L-glutamate(1-) <-> L-glutamate + D-4-hydroxy-2-oxoglutarate in the intracellular. L-erythro-4-hydroxyglutamate:2-oxoglutarate aminotransferase (EC 2.6.1.1, 2.6.1.23), encoded by BVU_RS00730 or BVU_RS19385.
- pyruvate + glyoxylate <-> D-4-hydroxy-2-oxoglutarate in the intracellular. D-4-Hydroxy-2-oxoglutarate glyoxylate-lyase (EC 4.1.1.3, 4.1.2.14, 4.1.3.16), encoded by BVU_RS10005 or BVU_RS10015 or BVU_RS12530 or BVU_RS15400.
- 4-hydroxy-L-glutamate(1-) + oxaloacetate <-> D-4-hydroxy-2-oxoglutarate + D-aspartate(1-) in the intracellular. D-Aspartate:2-oxoglutarate aminotransferase (EC 2.6.1.21), encoded by BVU_RS00730 or BVU_RS19385.
- ATP + L-glutamate <-> L-gamma-glutamyl phosphate(2-) + ADP in the intracellular. ATP:L-glutamate 5-phosphotransferase (EC 2.7.2.11), encoded by proB or MetaCyc_GH96_552_MONOMER.
- H(+) + L-gamma-glutamyl phosphate(2-) + NADPH <-> L-glutamic 5-semialdehyde zwitterion + NADP(+) + phosphate in the intracellular. L-glutamate-5-semialdehyde:NADP+ 5-oxidoreductase (phosphorylating) (EC 1.2.1.41), encoded by BVU_RS02810 or MetaCyc_GH96_551_MONOMER.
- H(+) + H2O + (S)-1-pyrroline-5-carboxylate <-> L-glutamic 5-semialdehyde zwitterion in the intracellular. R03314, no gene assigned.
- 2 H(+) + (S)-1-pyrroline-5-carboxylate + NADPH <-> L-proline + NADP(+) in the intracellular. L-Proline:NADP+ 5-oxidoreductase (EC 1.5.1.2), encoded by proC or BVU_RS18080 or MetaCyc_GH96_587_MONOMER.
- H(+) + H(+) + NADPH + 1-pyrroline-3-hydroxy-5-carboxylate <-> NADP(+) + trans-4-hydroxy-L-proline zwitterion in the intracellular. trans-4-Hydroxy-L-proline:NADP+ 5-oxidoreductase (EC 1.5.1.12, 1.5.1.2), encoded by proC.
- H(+) + H(+) + NADH(2-) + 1-pyrroline-3-hydroxy-5-carboxylate <-> NAD(+) + trans-4-hydroxy-L-proline zwitterion in the intracellular. trans-4-Hydroxy-L-proline:NAD+ 5-oxidoreductase (EC 1.5.1.12, 1.5.1.2), encoded by proC.
- H(+) + FADH2 + 1-pyrroline-3-hydroxy-5-carboxylate <-> trans-4-hydroxy-L-proline zwitterion + FAD in the intracellular. trans-4-Hydroxy-L-proline:(acceptor) oxidoreductase (EC 1.5.-.-, 1.5.1.12, 1.5.99.8), encoded by proC.
- H(+) + H(+) + NADH(2-) + (S)-1-pyrroline-5-carboxylate <-> L-proline + NAD(+) in the intracellular. L-Proline:NAD+ 5-oxidoreductase (EC 1.5.1.2, 1.5.99.8), encoded by proC or BVU_RS18080.
- 2 H2O + NAD(+) + 1-pyrroline-3-hydroxy-5-carboxylate <-> H(+) + NADH(2-) + 4-hydroxy-L-glutamate(1-) in the intracellular. L-1-Pyrroline-3-hydroxy-5-carboxylate:NAD+ oxidoreductase (EC 1.5.1.-, 1.5.1.12), encoded by BVU_RS18080.
- 2 H2O + NADP(+) + 1-pyrroline-3-hydroxy-5-carboxylate <-> H(+) + 4-hydroxy-L-glutamate(1-) + NADPH in the intracellular. L-1-Pyrroline-3-hydroxy-5-carboxylate:NADP+ oxidoreductase (EC 1.5.1.12), encoded by BVU_RS18080.
- H2O + L-4-hydroxyglutamate semialdehyde + NAD(+) <-> 2 H(+) + NADH(2-) + 4-hydroxy-L-glutamate(1-) in the intracellular. L-erythro-4-Hydroxyglutamate:NAD+ oxidoreductase (EC 1.5.1.12, 1.5.99.8), encoded by BVU_RS18080.
- H2O + NAD(+) + L-glutamate <-> H(+) + NADH(2-) + NH4(+) + 2-oxoglutarate in the intracellular. L-glutamate:NAD+ oxidoreductase (deaminating) (EC 1.4.1.2, 1.4.1.3, 1.4.1.4), encoded by BVU_RS01250 or gdhA or BVU_RS00730 or BVU_RS18250 or BVU_RS19385 or gltB or BVU_RS20085.
- H2O + D-octopine dizwitterion + NAD(+) <-> H(+) + NADH(2-) + pyruvate + L-argininium(1+) in the intracellular. N2-(D-1-carboxyethyl)-L-arginine:NAD+ oxidoreductase (L-arginine-forming) (EC 1.5.1.11), encoded by MetaCyc_GH96_885_MONOMER.
- L-argininium(1+) + fumarate(2-) <-> (N(omega)-L-arginino)succinate(1-) in the intracellular. 2-(Nomega-L-arginino)succinate arginine-lyase (fumarate-forming) (EC 4.3.2.1), encoded by argH or MetaCyc_GH96_856_MONOMER.
- H(+) + diphosphate(3-) + AMP + (N(omega)-L-arginino)succinate(1-) <-> L-citrulline zwitterion + ATP + L-aspartate(1-) in the intracellular. L-Citrulline:L-aspartate ligase (AMP-forming) (EC 6.3.4.5), encoded by BVU_RS03005 or MetaCyc_GH96_590_MONOMER.
- H2O + N-acetyl-L-citrullinate <-> L-citrulline zwitterion + acetate in the intracellular. N-acetyl-L-citrulline amidohydrolase (EC 3.5.1.16, 3.5.1.-), encoded by BVU_RS07505.
- H2O + N(2)-acetyl-L-ornithine zwitterion <-> L-ornithinium(1+) + acetate in the intracellular. N2-Acetyl-L-ornithine amidohydrolase (EC 3.5.1.14, 3.5.1.16), encoded by BVU_RS07505 or MetaCyc_GH96_810_MONOMER.
- L-ornithinium(1+) + N-acetyl-L-glutamate(2-) <-> N(2)-acetyl-L-ornithine zwitterion + L-glutamate in the intracellular. N2-Acetyl-L-ornithine:L-glutamate N-acetyltransferase (EC 2.3.1.35), encoded by BVU_RS07505.
- H(+) + CoA + N-acetyl-L-glutamate(2-) <-> acetyl-CoA(4-) + L-glutamate in the intracellular. acetyl-CoA:L-glutamate N-acetyltransferase (EC 2.1.4.1, 2.3.1.1), encoded by MetaCyc_GH96_856_MONOMER.
- H(+) + N-acetylputrescinium + CoA <-> putrescine + acetyl-CoA(4-) in the intracellular. acetyl-CoA:putrescine N-acetyltransferase (EC 2.3.1.57), encoded by BVU_RS14990.
- 2 H(+) + N-carbamoylputrescinium(1+) + H2O <-> putrescine + CO(2) + NH4(+) in the intracellular. N-Carbamoylputrescine amidohydrolase (EC 3.5.1.53), encoded by BVU_RS16225.
- H(+) + L-argininium(1+) <-> CO(2) + agmatinium(2+) in the intracellular. L-arginine carboxy-lyase (agmatine-forming) (EC 4.1.1.19), encoded by speA or MetaCyc_GH96_1334_MONOMER.
- H(+) + carboxyspermidine <-> spermidine(3+) + CO(2) in the intracellular. carboxyspermidine carboxy-lyase (spermidine-forming) (EC 4.1.1.-, 4.1.1.96), encoded by nspC.
- H(+) + carboxynorspermidine <-> CO(2) + bis(3-azaniumylpropyl)azanium in the intracellular. carboxynorspermidine carboxy-lyase (norspermidine-forming) (EC 4.1.1.-, 4.1.1.96), encoded by nspC or MetaCyc_GH96_3528_MONOMER.
- 2 H(+) + carbamoyl phosphate(2-) + ADP <-> CO(2) + NH4(+) + ATP in the intracellular. ATP:carbamate phosphotransferase (EC 2.7.2.2), no gene assigned.
- 3 H(+) + carbamoyl phosphate(2-) + 2 ADP + phosphate <-> CO(2) + NH4(+) + H2O + 2 ATP in the intracellular. Carbon-dioxide:ammonia ligase (ADP-forming,carbamate-phosphorylating) (EC 6.3.4.16), encoded by MetaCyc_GH96_3987_MONOMER.
- H2O + 4-guanidiniumylbutanamide(1+) <-> 4-guanidinobutanoic acid zwitterion + NH4(+) in the intracellular. 4-Guanidinobutanamide amidohydrolase (EC 3.5.1.4), encoded by MetaCyc_GH96_758_MONOMER or MetaCyc_GH96_2590_MONOMER.
- putrescine + acetate <-> N-acetylputrescinium + H2O in the intracellular. N-Acetylputrescine acetylhydrolase (EC 3.5.1.62), encoded by BVU_RS14990.
- H2O + L-argininium(1+) <-> L-ornithinium(1+) + urea in the intracellular. L-Arginine amidinohydrolase (EC 3.5.3.1), encoded by MetaCyc_GH96_3500_MONOMER.
- H(+) + L-citrulline zwitterion + phosphate <-> L-ornithinium(1+) + carbamoyl phosphate(2-) in the intracellular. Carbamoyl-phosphate:L-ornithine carbamoyltransferase (EC 2.1.3.3), encoded by MetaCyc_GH96_550_MONOMER.
- H(+) + N(2)-(3-carboxylatopropionyl)-L-citrullinate + phosphate <-> N(2)-succinyl-L-ornithinate(1-) + carbamoyl phosphate(2-) in the intracellular. carbamoyl-phosphate:N2-succinyl-L-ornithine carbamoyltransferase (EC 2.1.3.11), encoded by BVU_RS02805.
- 2 H(+) + NADH(2-) + 4-acetamidobutanoate <-> 4-acetamidobutanal + H2O + NAD(+) in the intracellular. N4-Acetylaminobutanal:NAD+ oxidoreductase (EC 1.2.1.3), encoded by MetaCyc_GH96_1786_MONOMER.
- 2 H(+) + NADH(2-) + N-(3-carboxylatopropanoyl)-L-glutamate(3-) <-> N-succinyl-L-glutamic 5-semialdehyde(2-) + H2O + NAD(+) in the intracellular. N-succinyl-L-glutamate 5-semialdehyde:NAD+ oxidoreductase (EC 1.2.1.71), encoded by MetaCyc_GH96_1786_MONOMER.
- H(+) + AH2 + (S)-1-pyrroline-5-carboxylate <-> L-proline + an oxidized electron acceptor in the intracellular. L-proline:(acceptor) oxidoreductase (EC 1.5.99.8), encoded by BVU_RS18080 or proC or MetaCyc_GH96_3595_MONOMER.
- ATP + N-acetyl-L-glutamate(2-) <-> N-acetyl-L-gamma-glutamyl phosphate(3-) + ADP in the intracellular. ATP:N-acetyl-L-glutamate 5-phosphotransferase (EC 2.7.2.8), encoded by argB or MetaCyc_GH96_1335_MONOMER.
- creatinine + H2O <-> creatine zwitterion in the intracellular. Creatinine amidohydrolase (EC 3.5.2.10), encoded by BVU_RS03855.